One subsystem of 790_or_mb1_mdr_rdr_dp_mb2_lib_bz_fix (JorgeAEP/JorgeEspejel_MasterThesis), a genome-scale metabolic model of an organism or community that the file does not name: 3 reactions and 2 genes.
The model file names no subsystems; reactions are grouped by the subsystem or pathway that their identifiers have in BiGG, VMH, KEGG or MetaCyc, so a group may be only a fragment of its pathway.

1. Acetolactate synthase, EC 2.2.1.6
   (S)-2-Acetolactate + Thiamine diphosphate <-> Pyruvate + Hydroxy ethyl Thiamin diphosphate  (cytosol)

2. PUTA3, EC 1.2.1.88, 1.5.1.12
   L-Glutamate 5-semialdehyde + H2O + NAD+ -> L-Glutamate + 2 H+ + NADH  (cytosol)
   Genes: COMOFD_06147

3. Phosphoserine:homoserine phosphotransferase
   L-Homoserine + O-Phospho-L-serine -> O-Phospho-L-homoserine + L-Serine  (cytosol)
   Genes: COMOFD_05896

Subsystem: Amino Acid Metabolism